1528099.142 (emmamglass/ProbioticsAndWomensHealth): One carbon pool by folate
Organism: Lawsonella clevelandensis
14 reactions and 9 genes.
The model file names no subsystems; reactions are grouped by the subsystem or pathway that their identifiers have in BiGG, VMH, KEGG or MetaCyc, so a group may be only a fragment of its pathway.
Identifiers like thep:DYI95_004580 are KEGG genes, often of other species, which seem to stand in for this genome's matching genes.

1. 10-Formyltetrahydrofolate:L-methionyl-tRNA N-formyltransferase (rxn30128_c), EC 2.1.2.9
   10-Formyltetrahydrofolate + L-Methionyl-tRNA <=> N-Formylmethionyl-tRNA + H+ + Tetrahydrofolate  (cytosol)
   Genes: thep:DYI95_004580 or cbq:AL705_00355

2. 5,6,7,8-Tetrahydrofolate:Nadp+ Oxidoreductase (rxn12649_c), EC 1.5.1.3
   Folate + 2 NADPH + 2 H+ <=> Tetrahydrofolate + 2 NADP  (cytosol)
   Genes: cbq:AL705_02295

3. 5,6,7,8-tetrahydrofolate:NADP+ oxidoreductase (rxn30104_c), EC 1.5.1.3
   NADP + Tetrahydrofolate <=> NADPH + H+ + Dihydrofolate  (cytosol)
   Genes: cbq:AL705_02295

4. Dihydrofolate:NAD+ oxidoreductase (rxn01601_c), EC 1.5.1.3
   Dihydrofolate + NAD <=> NADH + H+ + Folate  (cytosol)
   Genes: cbq:AL705_02295

5. 5,6,7,8-Tetrahydrofolate:NAD+ oxidoreductase (rxn14120_c), EC 1.5.1.3
   2 NAD + Tetrahydrofolate <=> 2 NADH + 2 H+ + Folate  (cytosol)
   Genes: cbq:AL705_02295

6. Dihydrofolate:NADP+ oxidoreductase (rxn01602_c), EC 1.5.1.3
   NADP + Dihydrofolate <=> NADPH + H+ + Folate  (cytosol)
   Genes: cbq:AL705_02295

7. 5,6,7,8-Tetrahydrofolate:NAD+ oxidoreductase (rxn32434_c), EC 1.5.1.3
   NADH + H+ + Dihydrofolate <=> NAD + Tetrahydrofolate  (cytosol)
   Genes: cbq:AL705_02295

8. N2-Formyl-N1-(5-phospho-D-ribosyl)glycinamide formyltransferase (rxn35343_c), EC 2.1.2.2
   2 H+ + Tetrahydrofolate + N-Formyl-GAR <=> GAR + H2O + 5-10-Methenyltetrahydrofolate  (cytosol)
   Genes: cbq:AL705_05590 or cbq:AL705_02245

9. Methenyltetrahydrofolate Cyclohydrolase (rxn35246_c), EC 3.5.4.9
   H+ + 10-Formyltetrahydrofolate <=> H2O + 5-10-Methenyltetrahydrofolate  (cytosol)
   Genes: cbq:AL705_06255

10. Methylenetetrahydrofolate Dehydrogenase (Nadp+) (rxn32777_c), EC 1.5.1.5
   NADPH + 5-10-Methenyltetrahydrofolate <=> NADP + 5-10-Methylenetetrahydrofolate  (cytosol)
   Genes: cbq:AL705_06255

11. 5-Methyltetrahydrofolate:Nad+ Oxidoreductase (rxn35346_c), EC 1.5.1.20
   NADH + H+ + 5-10-Methylenetetrahydrofolate <=> 5-Methyltetrahydrofolate + NAD  (cytosol)
   Genes: cbq:AL705_07715

12. 5,10-methylenetetrahydrofolate reductase (FADH)-(NADP) (rxn31870_c), EC 1.5.1.20
   NADPH + H+ + 5-10-Methylenetetrahydrofolate <=> NADP + 5-Methyltetrahydrofolate  (cytosol)
   Genes: cbq:AL705_07715

13. RXN-6321 (rxn24149_c), EC 2.1.2.10
   5-Formyltetrahydrofolate + H+ => 5-10-Methenyltetrahydrofolate + H2O  (cytosol)
   Genes: naj:B1756_10535

14. 5-Formyltetrahydrofolate Cyclo-Ligase (rxn32228_c), EC 6.3.3.2
   ATP + 5-Formyltetrahydrofolate => ADP + Phosphate + 5-10-Methenyltetrahydrofolate  (cytosol)
   Genes: cdp:CD241_0773